Nitrogen metabolism in an organism or community that the file does not name
Subsystem of allOutput (diCenzo-GC/S_meliloti_pSymA_swapping), a genome-scale metabolic model of an organism or community that the file does not name. It holds 7 reactions and 16 genes.
The model file names no subsystems; reactions are grouped by the subsystem or pathway that their identifiers have in BiGG, VMH, KEGG or MetaCyc, so a group may be only a fragment of its pathway.

1. Carbonic acid hydro-lyase, EC 4.2.1.1
   H+ + H2CO3 <-> H2O + CO2  (cytosol)
   Genes: Annotated_BL225C.CDS.10219

2. Nitrous-oxide:(acceptor) oxidoreductase (NO-forming), EC 1.7.1.14
   NADH + 2 H+ + 2 NO <-> NAD + H2O + Nitrous oxide  (cytosol)
   Genes: Annotated_BL225C.CDS.11704 or Annotated_BL225C.CDS.11703

3. carbamate hydro-lyase, EC 3.5.1.110, 4.2.1.104
   2 H+ + Carbamate <-> CO2 + NH3  (cytosol)
   Genes: unknown gene (can also be spontaneous)

4. Reduced azurin:oxygen oxidoreductase, EC 1.7.2.1
   H2O + NO + Oxidized azurin <-> 2 H+ + Nitrite + Reduced azurin  (cytosol)
   Genes: Annotated_BL225C.CDS.11690

5. ammonium-hydroxide:NADP+ oxidoreductase, EC 1.6.6.-, 1.7.1.15, 1.7.1.4
   3 NADH + 5 H+ + Nitrite -> 3 NAD + 2 H2O + NH3  (cytosol)
   Genes: Annotated_BL225C.CDS.12291 and Annotated_BL225C.CDS.12292 and Annotated_BL225C.CDS.12293

6. ammonium-hydroxide:NAD(P)+ oxidoreductase, EC 1.7.1.4
   3 NADPH + 5 H+ + Nitrite -> 3 NADP + 2 H2O + NH3  (cytosol)
   Genes: Annotated_BL225C.CDS.12292 or Annotated_BL225C.CDS.12293

7. nitrogenase, EC 1.18.6.1
   16 H2O + 16 ATP + N2 + 8 Reducedferredoxin -> 6 H+ + 16 Phosphate + 16 ADP + H2 + 2 cpdFixed + 8 Oxidizedferredoxin  (cytosol)
   Genes: Annotated_BL225C.CDS.11540 and Annotated_BL225C.CDS.11541 and Annotated_BL225C.CDS.11542 and Annotated_BL225C.CDS.11538 and Annotated_BL225C.CDS.11537 and Annotated_BL225C.CDS.11670 and Annotated_BL225C.CDS.11669 and Annotated_BL225C.CDS.11533 and Annotated_BL225C.CDS.11575